Heme synthesis in Salmonella enterica subsp enterica serovar Enteritidis str PT23
Subsystem of AGORA2 Salmonella enterica subsp enterica serovar Enteritidis str PT23, a genome-scale metabolic model of Salmonella enterica subsp enterica serovar Enteritidis str PT23, version 2.01. It holds 9 reactions and 11 genes.

1. Ferrochelatase, Cytosol
   Fe2+ + Protoporphyrin -> 2 proton + Protoheme  (cytosol)
   Genes: SEE23_RS25420

2. Heme O synthase, EC 2.5.1.-
   Farnesyl diphosphate + Water + Protoheme -> Heme O + Diphosphate  (cytosol)
   Genes: SEE23_RS39530

3. glutamate-1-semialdehyde aminotransferase, EC 5.4.3.8
   L-Glutamate 1-semialdehyde <-> 5-Amino-4-oxopentanoate  (cytosol)
   Genes: SEE23_RS36925

4. Porphobilinogen Synthase, EC 4.2.1.24
   2 5-Amino-4-oxopentanoate -> 2 Water + proton + Porphobilinogen  (cytosol)
   Genes: SEE23_RS39190

5. Hydroxymethylbilane Synthase, EC 2.5.1.61, 4.3.1.8
   Water + 4 Porphobilinogen -> Hydroxymethylbilane + 4 Ammonium  (cytosol)
   Genes: SEE23_RS32535

6. Uroporphyrinogen-Iii Synthase, EC 4.2.1.75
   Hydroxymethylbilane -> Water + Uroporphyrinogen III  (cytosol)
   Genes: (WP_000025494.1 or SEE23_RS32540) or (SEE23_RS39180 or WP_001272703.1)

7. Uroporphyrinogen Decarboxylase (Uroporphyrinogen Iii), EC 4.1.1.37
   4 proton + Uroporphyrinogen III -> 4 Carbon dioxide + Coproporphyrinogen III  (cytosol)
   Genes: SEE23_RS40305

8. Coproporphyrinogen Oxidase (O2 Required), EC 1.3.3.3
   Coproporphyrinogen III + 2 proton + O2 -> 2 Carbon dioxide + 2 Water + Protoporphyrinogen IX  (cytosol)
   Genes: SEE23_RS35380

9. uroporphyrinogen decarboxylase (uroporphyrinogen I), EC 4.1.1.37
   UroporphyrinogenI + 4 proton -> 4 Carbon dioxide + Coproporphyrinogen I  (cytosol)
   Genes: SEE23_RS40305